Galactose metabolism in Lacticaseibacillus rhamnosus
Subsystem of Lactobacillus rhamnosus strain BPL15 (Tjmoutinho/Lactobacillus), a genome-scale metabolic model of Lacticaseibacillus rhamnosus. It holds 16 reactions and 25 genes.
The model file names no subsystems; reactions are grouped by the subsystem or pathway that their identifiers have in BiGG, VMH, KEGG or MetaCyc, so a group may be only a fragment of its pathway.

1. UDPglucose 4-epimerase (rxn00214_c), EC 5.1.3.2
   UDP-glucose ⇌ UDP-galactose  (cytosol)
   Genes: 47715__SBML_DOTwSBML_DOT__peg_._1755 or 47715__SBML_DOTwSBML_DOT__peg_._177

2. UDP-D-galactopyranose furanomutase (rxn00358_c), EC 5.4.99.9
   UDP-galactose ⇌ UDP-D-galacto-1,4-furanose  (cytosol)
   Genes: 47715__SBML_DOTwSBML_DOT__peg_._1709

3. UTP:alpha-D-galactose-1-phosphate uridylyltransferase (rxn00355_c), EC 2.7.7.10
   UTP + D-Galactose 1-phosphate ⇌ PPi + UDP-galactose  (cytosol)
   Genes: 47715__SBML_DOTwSBML_DOT__peg_._176

4. a-galactosidase (stachyose) (rxn02596_c), EC 3.2.1.22
   H2O + Stachyose → Galactose + Melitose  (cytosol)
   Genes: 47715__SBML_DOTwSBML_DOT__peg_._1050 or 47715__SBML_DOTwSBML_DOT__peg_._1682 or 47715__SBML_DOTwSBML_DOT__peg_._2774

5. melibiose galactohydrolase (rxn00817_c), EC 3.2.1.22
   H2O + Melibiose ⇌ D-Glucose + Galactose  (cytosol)
   Genes: 47715__SBML_DOTwSBML_DOT__peg_._1050 or 47715__SBML_DOTwSBML_DOT__peg_._1682 or 47715__SBML_DOTwSBML_DOT__peg_._2774

6. ATP:D-galactose 1-phosphotransferase (rxn00808_c), EC 2.7.1.6
   ATP + Galactose ⇌ ADP + H+ + D-Galactose 1-phosphate  (cytosol)
   Genes: 47715__SBML_DOTwSBML_DOT__peg_._178

7. Raffinose galactohydrolase (rxn00818_c), EC 3.2.1.22
   H2O + Melitose → Sucrose + Galactose  (cytosol)
   Genes: 47715__SBML_DOTwSBML_DOT__peg_._1050 or 47715__SBML_DOTwSBML_DOT__peg_._1682 or 47715__SBML_DOTwSBML_DOT__peg_._2774

8. sucrose glucohydrolase (rxn00575_c), EC 3.2.1.10, 3.2.1.20, 3.2.1.48
   H2O + Sucrose → D-Glucose + D-Fructose  (cytosol)
   Genes: (47715__SBML_DOTwSBML_DOT__peg_._1069 or 47715__SBML_DOTwSBML_DOT__peg_._387 or 47715__SBML_DOTwSBML_DOT__peg_._388) or 47715__SBML_DOTwSBML_DOT__peg_._732 or (47715__SBML_DOTwSBML_DOT__peg_._1898 or 47715__SBML_DOTwSBML_DOT__peg_._997)

9. Lactose 6-phosphate 6-phosphogalactohydrolase (rxn02332_c), EC 3.2.1.85
   H2O + Lactose-6-phosphate → beta-D-Glucose + 6-Phospho-D-galactose  (cytosol)
   Genes: 47715__SBML_DOTwSBML_DOT__peg_._181 or 47715__SBML_DOTwSBML_DOT__peg_._503

10. D-Galactose 6-phosphate ketol-isomerase (rxn02318_c), EC 5.3.1.26
   6-Phospho-D-galactose ⇌ D-Tagatose 6-phosphate  (cytosol)
   Genes: 47715__SBML_DOTwSBML_DOT__peg_._162 or 47715__SBML_DOTwSBML_DOT__peg_._163

11. UTP:D-Tagatose 6-phosphate 1-phosphotransferase (rxn02316_c), EC 2.7.1.11
   UTP + D-Tagatose 6-phosphate ⇌ UDP + H+ + D-Tagatose 1,6-biphosphate  (cytosol)
   Genes: 47715__SBML_DOTwSBML_DOT__peg_._2521

12. CTP:D-Tagatose 6-phosphate 1-phosphotransferase (rxn02315_c), EC 2.7.1.11
   CTP + D-Tagatose 6-phosphate ⇌ H+ + CDP + D-Tagatose 1,6-biphosphate  (cytosol)
   Genes: 47715__SBML_DOTwSBML_DOT__peg_._2521

13. ATP:D-tagatose-6-phosphate 1-phosphotransferase (rxn02314_c), EC 2.7.1.11, 2.7.1.144, 2.7.1.56
   ATP + D-Tagatose 6-phosphate ⇌ ADP + H+ + D-Tagatose 1,6-biphosphate  (cytosol)
   Genes: ((47715__SBML_DOTwSBML_DOT__peg_._1096 or 47715__SBML_DOTwSBML_DOT__peg_._165) and 47715__SBML_DOTwSBML_DOT__peg_._2388) or 47715__SBML_DOTwSBML_DOT__peg_._2374 or 47715__SBML_DOTwSBML_DOT__peg_._2521 or 47715__SBML_DOTwSBML_DOT__peg_._178

14. ITP:D-Tagatose 6-phosphate 1-phosphotransferase (rxn02317_c), EC 2.7.1.11
   ITP + D-Tagatose 6-phosphate ⇌ H+ + IDP + D-Tagatose 1,6-biphosphate  (cytosol)
   Genes: 47715__SBML_DOTwSBML_DOT__peg_._2521

15. D-tagatose 1,6-bisphosphate D-glyceraldehyde-3-phosphate-lyase (glycerone-phosphate-forming) (rxn00787_c), EC 4.1.2.40
   D-Tagatose 1,6-biphosphate ⇌ Glycerone-phosphate + Glyceraldehyde3-phosphate  (cytosol)
   Genes: 47715__SBML_DOTwSBML_DOT__peg_._1167 or 47715__SBML_DOTwSBML_DOT__peg_._164

16. rxn03838 (rxn03838_c), EC 3.2.1.22
   H2O + Manninotriose → Galactose + Melibiose  (cytosol)
   Genes: 47715__SBML_DOTwSBML_DOT__peg_._1050 or 47715__SBML_DOTwSBML_DOT__peg_._1682 or 47715__SBML_DOTwSBML_DOT__peg_._2774

Genes: 47715__SBML_DOTwSBML_DOT__peg_._2521, 47715__SBML_DOTwSBML_DOT__peg_._1096, 47715__SBML_DOTwSBML_DOT__peg_._165, 47715__SBML_DOTwSBML_DOT__peg_._2388, 47715__SBML_DOTwSBML_DOT__peg_._2374, 47715__SBML_DOTwSBML_DOT__peg_._178, 47715__SBML_DOTwSBML_DOT__peg_._1755, 47715__SBML_DOTwSBML_DOT__peg_._177, 47715__SBML_DOTwSBML_DOT__peg_._1167, 47715__SBML_DOTwSBML_DOT__peg_._164, 47715__SBML_DOTwSBML_DOT__peg_._1069, 47715__SBML_DOTwSBML_DOT__peg_._387, 47715__SBML_DOTwSBML_DOT__peg_._388, 47715__SBML_DOTwSBML_DOT__peg_._732, 47715__SBML_DOTwSBML_DOT__peg_._1898, 47715__SBML_DOTwSBML_DOT__peg_._997, 47715__SBML_DOTwSBML_DOT__peg_._1709, 47715__SBML_DOTwSBML_DOT__peg_._162, 47715__SBML_DOTwSBML_DOT__peg_._163, 47715__SBML_DOTwSBML_DOT__peg_._1050, 47715__SBML_DOTwSBML_DOT__peg_._1682, 47715__SBML_DOTwSBML_DOT__peg_._2774, 47715__SBML_DOTwSBML_DOT__peg_._176, 47715__SBML_DOTwSBML_DOT__peg_._181, 47715__SBML_DOTwSBML_DOT__peg_._503